One subsystem of Lactobacillus rhamnosus PEL5 (Tjmoutinho/Lactobacillus), a genome-scale metabolic model of Lacticaseibacillus rhamnosus: 6 reactions and 2 genes.
The model file names no subsystems; reactions are grouped by the subsystem or pathway that their identifiers have in BiGG, VMH, KEGG or MetaCyc, so a group may be only a fragment of its pathway.

- H2O + Taurochenodeoxycholate ⇌ Taurine + Chenodiol in the cytosol. chenodeoxycholoyltaurine amidohydrolase (EC 3.5.1.24, 3.5.1.74), encoded by 1457395_._3_._peg_._23.
- H2O + Taurocholate ⇌ Taurine + Cholate in the cytosol. Taurocholate amidohydrolase (EC 3.5.1.24), encoded by 1457395_._3_._peg_._23.
- H2O + Glycocholate ⇌ Glycine + Cholate in the cytosol. Glycocholate amidohydrolase (EC 3.5.1.24), encoded by 1457395_._3_._peg_._23.
- H2O + Glycochenodeoxycholate ⇌ Glycine + Chenodiol in the cytosol. Glycochenodeoxycholate amidohydrolase (EC 3.5.1.24), encoded by 1457395_._3_._peg_._23.
- Propionyl-CoA + Choloyl-CoA ⇌ CoA + 3alpha,7alpha,12alpha-Trihydroxy-5beta-24-oxocholestanoyl-CoA in the cytosol. 3alpha,7alpha,12alpha-trihydroxy-5beta-cholanoyl-CoA:propanoyl-CoA C-acyltransferase (EC 2.3.1.176), encoded by 1457395_._3_._peg_._718.
- Propionyl-CoA + Chenodeoxycholoyl-CoA ⇌ CoA + 3alpha,7alpha-Dihydroxy-5beta-24-oxocholestanoyl-CoA in the cytosol. Propanoyl-CoA:acetyl-CoA C-acyltransferase (EC 2.3.1.176), encoded by 1457395_._3_._peg_._718.

Genes: 1457395_._3_._peg_._23, 1457395_._3_._peg_._718

Subsystem: Primary bile acid biosynthesis